Pathway: Folate transport and metabolism - Vibrio sp. STUT-A16
KEGG pathway vis04981
Organism: Vibrio sp. STUT-A16 (Prokaryotes > Bacteria > other Gammaproteobacteria > Vibrio)
Derived from the reference map by orthology, which does not show that the pathway is active here.
Only part of this genome's gene assignments is listed here.
Class: Organismal Systems > Digestive system

Genes:
- metH (VspSTUT16_03120): 5-methyltetrahydrofolate--homocysteine methyltransferase [K00548; EC 2.1.1.13]
- thyA (VspSTUT16_25850): thymidylate synthase [K00560; EC 2.1.1.45]
- glyA1 (VspSTUT16_24090): glycine hydroxymethyltransferase [K00600; EC 2.1.2.1]
- glyA2 (VspSTUT16_32540): glycine hydroxymethyltransferase [K00600; EC 2.1.2.1]
